Generated from BioCyc Pathway/Genome Database (djinnome/ecol316435-wgscyc), a genome-scale metabolic model of an organism or community that the file does not name: subsystems with one or two reactions (part 1 of 3)
The model file names no subsystems; reactions are grouped by the subsystem or pathway that their identifiers have in BiGG, VMH, KEGG or MetaCyc, so a group may be only a fragment of its pathway.

noradrenaline and adrenaline degradation
1. 3,4-dihydroxyphenylglycol dehydrogenase
   3-methoxy-4-hydroxyphenylglycol: C9H12O4 + NAD+: C21H26N7O14P2 ⇌ 3-methoxy-4-hydroxyphenylglycolaldehyde: C9H10O4 + NADH: C21H27N7O14P2 + H+: H  (CCO-CYTOSOL)
2. 3,4-Dihydroxyphenylethyleneglycol:NAD+ oxidoreductase
   3,4-dihydroxyphenylglycol: C8H10O4 + NAD+: C21H26N7O14P2 ⇌ 3,4-dihydroxyphenylglycolaldehyde: C8H8O4 + NADH: C21H27N7O14P2 + H+: H  (CCO-CYTOSOL)

oleate beta-oxidation (isomerase-dependent, yeast)
1. 3-cis-Dodecenoyl-CoA delta3-cis-delta2-trans-isomerase
   3-cis-dodecenoyl-CoA: C33H52N7O17P3S ⇌ 2-trans-dodecenoyl-CoA: C33H52N7O17P3S  (CCO-CYTOSOL)

reductive acetyl coenzyme A pathway I (homoacetogenic bacteria)
1. Formate:tetrahydrofolate ligase (ADP-forming)
   ATP: C10H12N5O13P3 + formate: CHO2 + tetrahydrofolate: C19H21N7O6 ⇌ ADP: C10H12N5O10P2 + phosphate: HO4P + 10-formyl-tetrahydrofolate: C20H21N7O7  (CCO-CYTOSOL)
2. 5,10-methylenetetrahydrofolate reductase
   5,10-methylenetetrahydrofolate: C20H21N7O6 + 2 a reduced ferredoxin: + 2 H+: H → 5-methyl-tetrahydrofolate: C20H23N7O6 + 2 an oxidized ferredoxin:  (CCO-CYTOSOL)

L-arginine degradation VI (arginase 2 pathway)
1. L-glutamate 5-semialdehyde dehydratase (spontaneous)
   L-glutamate gamma-semialdehyde: C5H9NO3 ⇌ H+: H + H2O: H2O + (S)-1-pyrroline-5-carboxylate: C5H6NO2  (CCO-CYTOSOL)
2. L-Proline:NAD+ 5-oxidoreductase
   (S)-1-pyrroline-5-carboxylate: C5H6NO2 + NAD(P)H: + 2 H+: H → L-proline: C5H9NO2 + NAD(P)+:  (CCO-CYTOSOL)

pyridine nucleotide cycling (plants)
1. NAD+ phosphohydrolase
   H2O: H2O + NAD+: C21H26N7O14P2 → 2 H+: H + beta-nicotinamide D-ribonucleotide: C11H14N2O8P + AMP: C10H12N5O7P  (CCO-CYTOSOL)
2. Nicotinamide ribonucleotide phosphohydrolase
   beta-nicotinamide D-ribonucleotide: C11H14N2O8P + H2O: H2O → 1-(beta-D ribofuranosyl)nicotinamide: C11H15N2O5 + phosphate: HO4P  (CCO-CYTOSOL)

glutathione-mediated detoxification I
1. GSHTRAN-RXN
   glutathione: C10H16N3O6S + RX: ⇌ a glutathione-toxin conjugate: + HX:  (CCO-CYTOSOL)
2. RXN-6642
   a [Cys-Gly]-S-conjugate: + H2O: H2O ⇌ an L-cysteine-S-conjugate: + glycine: C2H5NO2  (CCO-CYTOSOL)

L-valine degradation II
1. RXN-7643
   H+: H + 3-methyl-2-oxobutanoate: C5H7O3 → isobutanal: C4H8O + CO2: CO2  (CCO-CYTOSOL)
2. RXN-7657
   H+: H + isobutanal: C4H8O + NADH: C21H27N7O14P2 → isobutanol: C4H10O + NAD+: C21H26N7O14P2  (CCO-CYTOSOL)

superpathway of guanine and guanosine salvage
1. GMP:pyrophosphate phosphoribosyltransferase
   guanine: C5H5N5O + 5-phospho-alpha-D-ribose 1-diphosphate: C5H8O14P3 → GMP: C10H12N5O8P + diphosphate: HO7P2  (CCO-CYTOSOL)
2. ATP:inosine 5'-phosphotransferase
   guanosine: C10H13N5O5 + ATP: C10H12N5O13P3 ⇌ H+: H + GMP: C10H12N5O8P + ADP: C10H12N5O10P2  (CCO-CYTOSOL)

acetyl-CoA fermentation to butanoate II
1. (S)-3-Hydroxybutanoyl-CoA:NADP+ oxidoreductase
   acetoacetyl-CoA: C25H36N7O18P3S + NADPH: C21H26N7O17P3 + H+: H → (R)-3-hydroxybutanoyl-CoA: C25H38N7O18P3S + NADP+: C21H25N7O17P3  (CCO-CYTOSOL)

4-nitrotoluene degradation II
1. 4-hydroxy-2-oxopentanoate aldolase(p-xylene)
   4-hydroxy-2-oxohexanoate: C6H9O4 → pyruvate: C3H3O3 + propanal: C3H6O  (CCO-CYTOSOL)

superpathway of ergosterol biosynthesis I
1. C-5 sterol desaturase
   H+: H + episterol: C28H46O + oxygen: O2 + NADPH: C21H26N7O17P3 ⇌ 5,7,24(28)-ergostatrienol: C28H44O + 2 H2O: H2O + NADP+: C21H25N7O17P3  (CCO-CYTOSOL)

menaquinol-7 biosynthesis
1. RXN-9191
   demethylmenaquinol-7: C45H64O2 + S-adenosyl-L-methionine: C15H23N6O5S → menaquinol-7: C46H66O2 + S-adenosyl-L-homocysteine: C14H20N6O5S + H+: H  (CCO-CYTOSOL)
2. RXN-9190
   H+: H + all-trans-heptaprenyl diphosphate: C35H57O7P2 + 1,4-dihydroxy-2-naphthoate: C11H7O4 → demethylmenaquinol-7: C45H64O2 + diphosphate: HO7P2 + CO2: CO2  (CCO-CYTOSOL)

starch degradation III
1. 1,4-alpha-D-Glucan:orthophosphate alpha-D-glucosyltransferase
   a long-linear glucan: + phosphate: HO4P ⇌ a long-linear glucan: + alpha-D-glucose 1-phosphate: C6H11O9P  (CCO-CYTOSOL)
2. RXN-12171
   a maltodextrin: + phosphate: HO4P ⇌ a maltodextrin: + alpha-D-glucose 1-phosphate: C6H11O9P  (CCO-CYTOSOL)

superpathway of menaquinol-9 biosynthesis
1. RXN-9204
   all-trans-nonaprenyl diphosphate: C45H73O7P2 + 1,4-dihydroxy-2-naphthoate: C11H7O4 + H+: H → demethylmenaquinol-9: C55H80O2 + diphosphate: HO7P2 + CO2: CO2  (CCO-CYTOSOL)

L-lyxose degradation
1. ATP:L-xylulose 5-phosphotransferase
   L-xylulose: C5H10O5 + ATP: C10H12N5O13P3 ⇌ H+: H + L-xylulose-5-phosphate: C5H9O8P + ADP: C10H12N5O10P2  (CCO-CYTOSOL)
2. L-ribulose-5-phosphate 3-epimerase
   L-xylulose-5-phosphate: C5H9O8P → L-ribulose-5-phosphate: C5H9O8P  (CCO-CYTOSOL)

methylerythritol phosphate pathway II
1. (E)-4-hydroxy-3-methylbut-2-en-1-yl-diphosphate:oxidized ferredoxin oxidoreductase
   2-C-methyl-D-erythritol-2,4-cyclodiphosphate: C5H10O9P2 + 2 a reduced ferredoxin: + H+: H → 1-hydroxy-2-methyl-2-(E)-butenyl 4-diphosphate: C5H9O8P2 + 2 an oxidized ferredoxin: + H2O: H2O  (CCO-CYTOSOL)

superpathway of L-aspartate and L-asparagine biosynthesis
1. L-Aspartate ammonia-lyase
   L-aspartate: C4H6NO4 → H+: H + ammonia: H3N + fumarate: C4H2O4  (CCO-CYTOSOL)

Entner-Doudoroff shunt
1. 6-Phospho-D-gluconate hydro-lyase
   6-phospho D-gluconate: C6H10O10P → 2-dehydro-3-deoxy-D-gluconate-6-phosphate: C6H8O9P + H2O: H2O  (CCO-CYTOSOL)
2. 2-dehydro-3-deoxy-D-gluconate-6-phosphate
   2-dehydro-3-deoxy-D-gluconate-6-phosphate: C6H8O9P → D-glyceraldehyde 3-phosphate: C3H5O6P + pyruvate: C3H3O3  (CCO-CYTOSOL)

superpathway of taurine degradation
1. Taurine, 2-oxoglutarate:O2 oxidoreductase (sulfite-forming)
   taurine: C2H7NO3S + 2-oxoglutarate: C5H4O5 + oxygen: O2 → H+: H + sulfite: O3S + aminoacetaldehyde: C2H6NO + succinate: C4H4O4 + CO2: CO2  (CCO-CYTOSOL)

L-arginine biosynthesis III (via N-acetyl-L-citrulline)
1. N-acetyl-L-citrulline amidohydrolase
   N-acetyl-L-citrulline: C8H14N3O4 + H2O: H2O ⇌ L-citrulline: C6H13N3O3 + acetate: C2H3O2  (CCO-CYTOSOL)

reductive TCA cycle I
1. Succinate:CoA ligase (ADP-forming)
   succinate: C4H4O4 + coenzyme A: C21H32N7O16P3S + ATP: C10H12N5O13P3 ⇌ succinyl-CoA: C25H35N7O19P3S + ADP: C10H12N5O10P2 + phosphate: HO4P  (CCO-CYTOSOL)

reactive oxygen species degradation
1. Glutathione:hydrogen-peroxide oxidoreductase
   hydrogen peroxide: H2O2 + 2 glutathione: C10H16N3O6S → glutathione disulfide: C20H30N6O12S2 + 2 H2O: H2O  (CCO-CYTOSOL)
2. Fenton reaction
   hydrogen peroxide: H2O2 + Fe2+: Fe → hydroxyl radical: HO + OH-: HO + Fe3+: Fe  (CCO-CYTOSOL)

glutathionylspermidine biosynthesis
1. gamma-L-Glutamyl-L-cysteinyl-glycine:spermidine ligase (ADP-forming)
   spermidine: C7H22N3 + glutathione: C10H16N3O6S + ATP: C10H12N5O13P3 → H+: H + glutathionylspermidine: C17H36N6O5S + ADP: C10H12N5O10P2 + phosphate: HO4P  (CCO-CYTOSOL)

L-homoserine biosynthesis
1. L-Homoserine:NAD+ oxidoreductase
   L-aspartate-semialdehyde: C4H7NO3 + NAD(P)H: + H+: H → L-homoserine: C4H9NO3 + NAD(P)+:  (CCO-CYTOSOL)

L-arginine biosynthesis II (acetyl cycle)
1. N2-Acetyl-L-ornithine:L-glutamate N-acetyltransferase
   L-glutamate: C5H8NO4 + N-acetyl-L-ornithine: C7H14N2O3 → N-acetyl-L-glutamate: C7H9NO5 + L-ornithine: C5H13N2O2  (CCO-CYTOSOL)

siroheme biosynthesis
1. S-Adenosyl-L-methionine:uroporphyrin-III C-methyltransferase
   precorrin-2: C42H41N4O16 + NAD+: C21H26N7O14P2 → 2 H+: H + sirohydrochlorin: C42H38N4O16 + NADH: C21H27N7O14P2  (CCO-CYTOSOL)
2. S-Adenosyl-L-methionine:uroporphyrin-III C-methyltransferase
   sirohydrochlorin: C42H38N4O16 + Fe2+: Fe → 2 H+: H + siroheme: C42H36N4O16Fe  (CCO-CYTOSOL)

citrate lyase activation
1. [citrate (pro-3S)-lyase] ligase
   a [citrate-lyase]: + acetate: C2H3O2 + ATP: C10H12N5O13P3 → an acetyl-[holo citrate lyase acyl-carrier protein]: + diphosphate: HO7P2 + AMP: C10H12N5O7P  (CCO-CYTOSOL)
2. [citrate-(pro-3S)-lyase] thiolesterase
   an acetyl-[holo citrate lyase acyl-carrier protein]: + 6 H2O: H2O → a [citrate-lyase]: + 6 acetate: C2H3O2  (CCO-CYTOSOL)

tRNA-uridine 2-thiolation (bacteria)
1. tRNA (5-methylaminomethyl-2-thiouridylate)-methyltransferase
   a tRNA containing 5-aminomethyl-2-thiouridine: + S-adenosyl-L-methionine: C15H23N6O5S ⇌ S-adenosyl-L-homocysteine: C14H20N6O5S + a 5-methylaminomethyl-2-thiouridine in tRNA: + H+: H  (CCO-CYTOSOL)
2. RXN0-2023
   a tRNA uridine34: + a [TusE sulfur carrier protein]-S-sulfanylcysteine: + ATP: C10H12N5O13P3 ⇌ a tRNA 2-thiouridine34: + a [TusE sulfur carrier protein]-L-cysteine: + AMP: C10H12N5O7P + diphosphate: HO7P2  (CCO-CYTOSOL)

pyrimidine nucleobases salvage II
1. Cytosine aminohydrolase
   H2O: H2O + cytosine: C4H5N3O → ammonia: H3N + uracil: C4H4N2O2  (CCO-CYTOSOL)

superpathway of ubiquinol-6 biosynthesis (eukaryotic)
1. rxn03894
   all-trans-hexaprenyl diphosphate: C30H49O7P2 + 4-hydroxybenzoate: C7H5O3 ⇌ 3-hexaprenyl-4-hydroxybenzoate: C37H53O3 + diphosphate: HO7P2  (CCO-CYTOSOL)

oxygenic photosynthesis
1. cytochrome b6/ complex
   2 H+: H [CCO-IN] + a plastoquinol: C53H82O2 [CCO-CYTOSOL] + 2 an oxidized plastocyanin: [CCO-IN] → a plastoquinone: C53H80O2 [CCO-CYTOSOL] + 4 H+: H [CCO-IN] + 2 a reduced plastocyanin: [CCO-IN]
2. H2O:plastoquinone reductase (light-dependent)
   2 a plastoquinone: C53H80O2 + 2 H2O: H2O + 4 hnu: → 2 a plastoquinol: C53H82O2 + oxygen: O2  (CCO-CYTOSOL)

lipoate biosynthesis and incorporation I
1. LipB
   an octanoyl-[acp]: + a [lipoyl-carrier protein]-L-lysine: → a [lipoyl-carrier protein] N6-octanoyl-L-lysine: + a holo-[acyl-carrier protein]:  (CCO-CYTOSOL)

sucrose degradation IV (sucrose phosphorylase)
1. disaccharide glucosyltransferase
   sucrose: C12H22O11 + phosphate: HO4P ⇌ beta-D-fructofuranose: C6H12O6 + alpha-D-glucose 1-phosphate: C6H11O9P  (CCO-CYTOSOL)

L-glutamate biosynthesis III
1. L-Glutamate:NADP+ oxidoreductase (deaminating)
   2 H+: H + ammonia: H3N + 2-oxoglutarate: C5H4O5 + NADPH: C21H26N7O17P3 → L-glutamate: C5H8NO4 + H2O: H2O + NADP+: C21H25N7O17P3  (CCO-CYTOSOL)

peptidoglycan biosynthesis IV (Enterococcus faecium)
1. RXN-11350
   2 N-acetylmuramoyl-L-alanyl-D-isoglutaminyl-N-(beta-D-asparaginyl)-L-lysyl-D-alanyl-D-alanine-diphosphoundecaprenyl-N-acetylglucosamine: C98H161N11O27P2 ⇌ H+: H + a peptidoglycan dimer (E. faeciums): C141H232N22O47P2 + di-trans,octa-cis-undecaprenyl diphosphate: C55H89O7P2  (CCO-CYTOSOL)
2. RXN-11351
   2 a peptidoglycan dimer (E. faeciums): C141H232N22O47P2 + 3 H2O: H2O ⇌ H+: H + a peptidoglycan with D,D cross-link (E. faecium): C215H352N40O82P2 + 4 D-alanine: C3H7NO2 + di-trans,octa-cis-undecaprenyl diphosphate: C55H89O7P2  (CCO-CYTOSOL)

dTDP-L-rhamnose biosynthesis
1. dTTP:alpha-D-glucose-1-phosphate thymidylyltransferase
   H+: H + alpha-D-glucose 1-phosphate: C6H11O9P + dTTP: C10H13N2O14P3 → dTDP-alpha-D-glucose: C16H24N2O16P2 + diphosphate: HO7P2  (CCO-CYTOSOL)
2. dTDPglucose 4,6-hydro-lyase
   dTDP-alpha-D-glucose: C16H24N2O16P2 → H2O: H2O + dTDP-4-dehydro-6-deoxy-alpha-D-glucose: C16H22N2O15P2  (CCO-CYTOSOL)

jadomycin biosynthesis
1. Acetyl-CoA:carbon-dioxide ligase (ADP-forming)
   ATP: C10H12N5O13P3 + acetyl-CoA: C23H34N7O17P3S + bicarbonate: CHO3 → H+: H + malonyl-CoA: C24H33N7O19P3S + phosphate: HO4P + ADP: C10H12N5O10P2  (CCO-CYTOSOL)

arsenate detoxification I (glutaredoxin)
1. arsenate reductase (glutaredoxin)
   arsenate: HO4As + a reduced glutaredoxin: → arsenite: H2O3As + an oxidized glutaredoxin: + H2O: H2O  (CCO-CYTOSOL)
2. RXN-7001
   a purine ribonucleoside: + arsenate: HO4As ⇌ a purine base: + ribose-1-arsenate: C5H9O8As  (CCO-CYTOSOL)

thioredoxin pathway
1. NADP-thioredoxin reductase
   an oxidized thioredoxin: + NADPH: C21H26N7O17P3 + H+: H → a reduced thioredoxin: + NADP+: C21H25N7O17P3  (CCO-CYTOSOL)
2. THIOREDOXIN-RXN
   a reduced thioredoxin: → an oxidized thioredoxin: + 2 e-:  (CCO-CYTOSOL)

acyl-CoA hydrolysis
1. THIOESTER-RXN
   a 2,3,4-saturated fatty acyl CoA: + H2O: H2O → a 2,3,4-saturated fatty acid: + coenzyme A: C21H32N7O16P3S + H+: H  (CCO-CYTOSOL)

ascorbate glutathione cycle
1. rxn02280
   2 monodehydroascorbate: C6H7O6 → L-ascorbate: C6H7O6 + L-dehydro-ascorbate: C6H6O6 + H+: H  (CCO-CYTOSOL)
2. L-ascorbate peroxidase
   2 L-ascorbate: C6H7O6 + hydrogen peroxide: H2O2 + 2 H+: H ⇌ 2 monodehydroascorbate: C6H7O6 + 2 H2O: H2O  (CCO-CYTOSOL)

spermine and spermidine degradation I
1. Spermidine acetyltransferase
   acetyl-CoA: C23H34N7O17P3S + spermidine: C7H22N3 ⇌ N1-acetylspermidine: C9H23N3O + H+: H + coenzyme A: C21H32N7O16P3S  (CCO-CYTOSOL)
2. diamine transaminase
   spermine: C10H30N4 + acetyl-CoA: C23H34N7O17P3S ⇌ H+: H + N1-acetylspermine: C12H31N4O + coenzyme A: C21H32N7O16P3S  (CCO-CYTOSOL)

trehalose biosynthesis I
1. UDPglucose:D-glucose-6-phosphate 1-alpha-D-glucosyltransferase
   UDP-D-glucose: C15H22N2O17P2 + alpha-D-glucose 6-phosphate: C6H11O9P → H+: H + UDP: C9H11N2O12P2 + trehalose 6-phosphate: C12H21O14P  (CCO-CYTOSOL)

superpathway of photosynthetic hydrogen production
1. NAD(P)H dehydrogenase (plastoquinone)
   a plastoquinone: C53H80O2 + NAD(P)H: + H+: H ⇌ a plastoquinol: C53H82O2 + NAD(P)+:  (CCO-CYTOSOL)

glycogen biosynthesis II (from UDP-D-Glucose)
1. 1,4-alpha-glucan branching enzyme
   a glucosylated glycogenin: ⇌ a glycogen:  (CCO-CYTOSOL)

4-hydroxyphenylacetate degradation
1. Succinate-semialdehyde:NADP+ oxidoreductase
   succinate semialdehyde: C4H5O3 + NADP+: C21H25N7O17P3 + H2O: H2O → succinate: C4H4O4 + NADPH: C21H26N7O17P3 + 2 H+: H  (CCO-CYTOSOL)

fatty acid alpha-oxidation III
1. straight chain fatty acyl-CoA ligase
   an odd numbered straight chain 2,3,4-saturated fatty acid: + ATP: C10H12N5O13P3 + coenzyme A: C21H32N7O16P3S ⇌ an odd numbered straight chain 2,3,4-saturated fatty acyl CoA: + AMP: C10H12N5O7P + diphosphate: HO7P2  (CCO-CYTOSOL)
2. straight chain (R)-2-hydroxy fatty acyl-CoA ligase
   a (R)-2-hydroxy even numbered straight chain 2,3,4-saturated fatty acid: + ATP: C10H12N5O13P3 + coenzyme A: C21H32N7O16P3S ⇌ a (R)-2-hydroxy even numbered straight chain 2,3,4-saturated fatty acyl CoA: + AMP: C10H12N5O7P + diphosphate: HO7P2  (CCO-CYTOSOL)

pentose phosphate pathway (non-oxidative branch)
1. Sedoheptulose-7-phosphate:D-glyceraldehyde-3-phosphate
   D-glyceraldehyde 3-phosphate: C3H5O6P + D-sedoheptulose 7-phosphate: C7H13O10P → D-fructose 6-phosphate: C6H11O9P + D-erythrose 4-phosphate: C4H7O7P  (CCO-CYTOSOL)

D-galactose degradation I (Leloir pathway)
1. UDPglucose:alpha-D-galactose-1-phosphate uridylyltransferase
   UDP-D-glucose: C15H22N2O17P2 + alpha-D-galactose 1-phosphate: C6H11O9P → UDP-alpha-D-galactose: C15H22N2O17P2 + alpha-D-glucose 1-phosphate: C6H11O9P  (CCO-CYTOSOL)
2. D-galactose 1-epimerase
   beta-D-galactose: C6H12O6 → alpha-D-galactose: C6H12O6  (CCO-CYTOSOL)

L-arginine degradation IV (arginine decarboxylase/agmatine deiminase pathway)
1. L-Arginine carboxy-lyase
   H+: H + L-arginine: C6H15N4O2 → CO2: CO2 + agmatine: C5H16N4  (CCO-CYTOSOL)

methylglyoxal degradation V
1. (S)-lactate:ferricytochrome-c 2-oxidoreductase
   (S)-lactate: C3H5O3 + 2 an oxidized c-type cytochrome: ⇌ pyruvate: C3H3O3 + 2 a reduced c-type cytochrome:  (CCO-CYTOSOL)

flavin biosynthesis III (fungi)
1. GTP 7,8-8,9-dihydrolase (pyrophosphate-forming)
   3 H2O: H2O + GTP: C10H12N5O14P3 → 2 H+: H + diphosphate: HO7P2 + 2,5-diamino-6-(5-phospho-D-ribosylamino)pyrimidin-4(3H)-one: C9H14N5O8P + formate: CHO2  (CCO-CYTOSOL)

phosphate acquisition
1. ACID-PHOSPHATASE-RXN
   H2O: H2O + a phosphate monoester: → an alcohol: + phosphate: HO4P  (CCO-CYTOSOL)
2. ACID-PHOSPHATASE-RXN
   a phosphate monoester: + H2O: H2O ⇌ an alcohol: + phosphate: HO4P  (CCO-CYTOSOL)

stachyose degradation
1. R03634
   stachyose: C24H42O21 + H2O: H2O ⇌ raffinose: C18H32O16 + alpha-D-galactose: C6H12O6  (CCO-CYTOSOL)

glutathione-peroxide redox reactions
1. glutathione:NADP+ oxidoreductase
   glutathione disulfide: C20H30N6O12S2 + NADPH: C21H26N7O17P3 + H+: H → 2 glutathione: C10H16N3O6S + NADP+: C21H25N7O17P3  (CCO-CYTOSOL)

L-threonine degradation III (to methylglyoxal)
1. Aminoacetone:oxygen oxidoreductase(deaminating)(flavin-containing)
   aminoacetone: C3H8NO + H2O: H2O + oxygen: O2 → H+: H + methylglyoxal: C3H4O2 + ammonia: H3N + hydrogen peroxide: H2O2  (CCO-CYTOSOL)

menaquinol-12 biosynthesis
1. RXN-9363
   demethylmenaquinol-12: C70H104O2 + S-adenosyl-L-methionine: C15H23N6O5S → menaquinol-12: C71H106O2 + S-adenosyl-L-homocysteine: C14H20N6O5S + H+: H  (CCO-CYTOSOL)
2. RXN-9360
   all-trans-dodecaprenyl diphosphate: C60H97O7P2 + 1,4-dihydroxy-2-naphthoate: C11H7O4 + H+: H → demethylmenaquinol-12: C70H104O2 + diphosphate: HO7P2 + CO2: CO2  (CCO-CYTOSOL)

superpathway of (R,R)-butanediol biosynthesis
1. RXN-6081
   (S)-2-acetolactate: C5H7O4 + an oxidized electron acceptor: + H+: H → diacetyl: C4H6O2 + CO2: CO2 + a reduced electron acceptor:  (CCO-CYTOSOL)

benzoyl-CoA degradation I (aerobic)
1. (S)-3-hydroxyacyl-CoA:NAD+ oxidoreductase
   3-hydroxyadipyl-CoA: C27H39N7O20P3S + NAD+: C21H26N7O14P2 → H+: H + 3-oxoadipyl-CoA: C27H37N7O20P3S + NADH: C21H27N7O14P2  (CCO-CYTOSOL)
2. Succinyl-CoA:acetyl-CoA C-acyltransferase
   3-oxoadipyl-CoA: C27H37N7O20P3S + coenzyme A: C21H32N7O16P3S → succinyl-CoA: C25H35N7O19P3S + acetyl-CoA: C23H34N7O17P3S  (CCO-CYTOSOL)

adenine and adenosine salvage I
1. Adenosine:orthophosphate ribosyltransferase
   adenosine: C10H13N5O4 + phosphate: HO4P ⇌ adenine: C5H5N5 + alpha-D-ribose-1-phosphate: C5H9O8P  (CCO-CYTOSOL)
2. AMP:pyrophosphate phosphoribosyltransferase
   adenine: C5H5N5 + 5-phospho-alpha-D-ribose 1-diphosphate: C5H8O14P3 → AMP: C10H12N5O7P + diphosphate: HO7P2  (CCO-CYTOSOL)

adenosine nucleotides degradation III
1. AMP phosphoribohydrolase
   AMP: C10H12N5O7P + H2O: H2O → D-ribose 5-phosphate: C5H9O8P + adenine: C5H5N5  (CCO-CYTOSOL)

phospholipid remodeling (phosphatidylethanolamine, yeast)
1. sn-Glycero-3-phosphoethanolamine glycerophosphohydrolase
   L-1-glycerophosphorylethanolamine: C5H14NO6P + H2O: H2O ⇌ sn-glycerol-3-phosphate: C3H7O6P + ethanolamine: C2H8NO + H+: H  (CCO-CYTOSOL)

maltose degradation
1. Maltose:orthophosphate 1-beta-D-glucosyltransferase
   maltose: C12H22O11 + phosphate: HO4P → beta-D-glucose 1-phosphate: C6H11O9P + beta-D-glucose: C6H12O6  (CCO-CYTOSOL)
2. beta-D-Glucose 1-phosphate 1,6-phosphomutase
   beta-D-glucose 1-phosphate: C6H11O9P → beta-D-glucose 6-phosphate: C6H11O9P  (CCO-CYTOSOL)

iron reduction and absorption
1. NADH:Fe2+ oxidoreductase
   2 Fe2+: Fe + NAD+: C21H26N7O14P2 + H+: H ⇌ 2 Fe3+: Fe + NADH: C21H27N7O14P2  (CCO-CYTOSOL)

(S)-propane-1,2-diol degradation
1. Propane-1,3-diol:NAD+ 1-oxidoreductase
   n-propanol: C3H8O + NAD+: C21H26N7O14P2 ⇌ propanal: C3H6O + NADH: C21H27N7O14P2 + H+: H  (CCO-CYTOSOL)

L-threonine biosynthesis
1. ATP:L-homoserine O-phosphotransferase
   L-homoserine: C4H9NO3 + ATP: C10H12N5O13P3 → H+: H + O-phospho-L-homoserine: C4H8NO6P + ADP: C10H12N5O10P2  (CCO-CYTOSOL)
2. O-Phospho-L-homoserine phospho-lyase (adding water)
   O-phospho-L-homoserine: C4H8NO6P + H2O: H2O → phosphate: HO4P + L-threonine: C4H9NO3  (CCO-CYTOSOL)

methyl indole-3-acetate interconversion
1. RXN-10711
   methyl indole-3-acetate: C11H11NO2 + H2O: H2O ⇌ H+: H + indole-3-acetate: C10H8NO2 + methanol: CH4O  (CCO-CYTOSOL)

UTP and CTP dephosphorylation I
1. Cytidine-5'-monophosphate phosphohydrolase
   CMP: C9H12N3O8P + H2O: H2O → cytidine: C9H13N3O5 + phosphate: HO4P  (CCO-CYTOSOL)
2. Uridine 5'-monophosphate phosphohydrolase
   UMP: C9H11N2O9P + H2O: H2O → uridine: C9H12N2O6 + phosphate: HO4P  (CCO-CYTOSOL)

thiamine diphosphate biosynthesis I (E. coli)
1. thiamin phosphate synthase
   2-[(2R,5Z)-(2-carboxy-4-methylthiazol-5(2H)-ylidene]ethyl phosphate: C7H7NO6PS + 4-amino-2-methyl-5-diphosphomethylpyrimidine: C6H8N3O7P2 + 2 H+: H → thiamin phosphate: C12H16N4O4PS + CO2: CO2 + diphosphate: HO7P2  (CCO-CYTOSOL)

myo-inositol biosynthesis
1. 1D-myo-inositol-3-phosphate lyase (isomerizing)
   D-glucose 6-phosphate: C6H11O9P → 1D-myo-inositol (3)-monophosphate: C6H11O9P  (CCO-CYTOSOL)
2. 1D-myo-Inositol 3-phosphate phosphahydrolase
   1D-myo-inositol (3)-monophosphate: C6H11O9P + H2O: H2O → myo-inositol: C6H12O6 + phosphate: HO4P  (CCO-CYTOSOL)

L-tryptophan degradation V (side chain pathway)
1. RXN-5424
   indole-3-glycol: C10H11NO2 + NAD+: C21H26N7O14P2 ⇌ indole-3-glycol aldehyde: C10H9NO2 + NADH: C21H27N7O14P2 + H+: H  (CCO-CYTOSOL)

S-adenosyl-L-methionine cycle I
1. S-Adenosyl-L-homocysteine homocysteinylribohydrolase
   S-adenosyl-L-homocysteine: C14H20N6O5S + H2O: H2O → S-ribosyl-L-homocysteine: C9H17NO6S + adenine: C5H5N5  (CCO-CYTOSOL)
2. S-(5-deoxy-D-ribos-5-yl)-L-homocysteine homocysteine-lyase
   S-ribosyl-L-homocysteine: C9H17NO6S → L-homocysteine: C4H9NO2S + 4,5-dihydroxy-2,3-pentanedione: C5H8O4  (CCO-CYTOSOL)

L-cysteine biosynthesis IX (Trichomonas vaginalis)
1. 3-Phospho-D-glycerate:NAD+ 2-oxidoreductase
   3-phospho-D-glycerate: C3H4O7P + NAD+: C21H26N7O14P2 → H+: H + 3-phospho-hydroxypyruvate: C3H2O7P + NADH: C21H27N7O14P2  (CCO-CYTOSOL)
2. 3-Phosphoserine:2-oxoglutarate aminotransferase
   L-glutamate: C5H8NO4 + 3-phospho-hydroxypyruvate: C3H2O7P → 3-phospho-L-serine: C3H6NO6P + 2-oxoglutarate: C5H4O5  (CCO-CYTOSOL)

2'-deoxy-alpha-D-ribose 1-phosphate degradation
1. D-deoxyribose 1,5-phosphomutase
   2'-deoxy-alpha-D-ribose 1-phosphate: C5H9O7P → 2-deoxy-D-ribose 5-phosphate: C5H9O7P  (CCO-CYTOSOL)
2. 2-deoxy-D-ribose-5-phosphate acetaldehyde-lyase
   2-deoxy-D-ribose 5-phosphate: C5H9O7P → acetaldehyde: C2H4O + D-glyceraldehyde 3-phosphate: C3H5O6P  (CCO-CYTOSOL)

phosphopantothenate biosynthesis I
1. (R)-Pantoate:beta-alanine ligase (AMP-forming)
   beta-alanine: C3H7NO2 + (R)-pantoate: C6H11O4 + ATP: C10H12N5O13P3 → H+: H + (R)-pantothenate: C9H16NO5 + diphosphate: HO7P2 + AMP: C10H12N5O7P  (CCO-CYTOSOL)

octane oxidation
1. fatty-acid--CoA ligase (octanoate), peroxisomal
   octanoate: C8H15O2 + ATP: C10H12N5O13P3 + coenzyme A: C21H32N7O16P3S ⇌ octanoyl-CoA: C29H46N7O17P3S + AMP: C10H12N5O7P + diphosphate: HO7P2  (CCO-CYTOSOL)

oxalate degradation III
1. Formyl-CoA hydrolase
   H2O: H2O + formyl-CoA: C22H32N7O17P3S → H+: H + formate: CHO2 + coenzyme A: C21H32N7O16P3S  (CCO-CYTOSOL)
2. Glyoxylate:NADP+ oxidoreductase (CoA-oxalylating)
   oxalyl-CoA: C23H31N7O19P3S + NADPH: C21H26N7O17P3 + H+: H → glyoxylate: C2HO3 + coenzyme A: C21H32N7O16P3S + NADP+: C21H25N7O17P3  (CCO-CYTOSOL)

galactitol degradation
1. ATP:D-tagatose-6-phosphate 1-phosphotransferase
   tagatose-6-phosphate: C6H11O9P + ATP: C10H12N5O13P3 ⇌ H+: H + tagatose-1,6-bisphosphate: C6H10O12P2 + ADP: C10H12N5O10P2  (CCO-CYTOSOL)
2. D-Tagatose 1,6-bisphosphate triosephosphate lyase
   tagatose-1,6-bisphosphate: C6H10O12P2 ⇌ dihydroxyacetone phosphate: C3H5O6P + D-glyceraldehyde 3-phosphate: C3H5O6P  (CCO-CYTOSOL)

stearate biosynthesis I (animals and fungi)
1. fatty-acid-CoA thioesterase (octadecanoate)
   stearoyl-CoA: C39H66N7O17P3S + H2O: H2O ⇌ H+: H + stearate: C18H35O2 + coenzyme A: C21H32N7O16P3S  (CCO-CYTOSOL)

L-alanine fermentation to propanoate and acetate
1. Acetyl-CoA:propanoate CoA-transferase
   propanoate: C3H5O2 + acetyl-CoA: C23H34N7O17P3S ⇌ propanoyl-CoA: C24H36N7O17P3S + acetate: C2H3O2  (CCO-CYTOSOL)

L-alanine degradation II (to D-lactate)
1. (R)-Lactate:NAD+ oxidoreductase
   pyruvate: C3H3O3 + NADH: C21H27N7O14P2 + H+: H → (R)-lactate: C3H5O3 + NAD+: C21H26N7O14P2  (CCO-CYTOSOL)
2. L-Alanine:2-oxoglutarate aminotransferase
   L-glutamate: C5H8NO4 + pyruvate: C3H3O3 → 2-oxoglutarate: C5H4O5 + L-alanine: C3H7NO2  (CCO-CYTOSOL)

Pyruvate metabolism
1. (S)-Malate:NADP+ oxidoreductase(oxaloacetate-decarboxylating)
   (S)-malate: C4H4O5 + NAD+: C21H26N7O14P2 → pyruvate: C3H3O3 + CO2: CO2 + NADH: C21H27N7O14P2  (CCO-CYTOSOL)

4-amino-2-methyl-5-diphosphomethylpyrimidine biosynthesis
1. 5-amino-1-(5-phospho-D-ribosyl)imidazole formate-lyase (decarboxylating, 4-amino-2-methyl-5-phosphomethylpyrimidine-forming)
   5-amino-1-(5-phospho-D-ribosyl)imidazole: C8H13N3O7P + S-adenosyl-L-methionine: C15H23N6O5S → 4-amino-2-methyl-5-phosphomethylpyrimidine: C6H8N3O4P + 5'-deoxyadenosine: C10H13N5O3 + L-methionine: C5H11NO2S + formate: CHO2 + carbon monoxide: CO + 3 H+: H  (CCO-CYTOSOL)
2. ATP:4-amino-2-methyl-5-phosphomethylpyrimidine phosphotransferase
   4-amino-2-methyl-5-phosphomethylpyrimidine: C6H8N3O4P + ATP: C10H12N5O13P3 → 4-amino-2-methyl-5-diphosphomethylpyrimidine: C6H8N3O7P2 + ADP: C10H12N5O10P2  (CCO-CYTOSOL)

ethylene biosynthesis III (microbes)
1. RXN-12541
   2 oxygen: O2 + 2 Fe2+: Fe → 2 superoxide: O2 + 2 Fe3+: Fe  (CCO-CYTOSOL)
2. RXN-12539
   2-oxo-4-methylthiobutanoate: C5H7O3S + hydroxyl radical: HO → ethylene: C2H4 + methanethiol: CH4S + 2 CO2: CO2  (CCO-CYTOSOL)

L-lysine degradation VI
1. L-Lysine:2-oxoglutarate 6-aminotransferase
   2-oxoglutarate: C5H4O5 + L-lysine: C6H15N2O2 → L-glutamate: C5H8NO4 + (S)-2-amino-6-oxohexanoate: C6H11NO3  (CCO-CYTOSOL)
2. 2-Aminoadipate 6-semialdehyde
   (S)-2-amino-6-oxohexanoate: C6H11NO3 ⇌ (S)-2,3,4,5-tetrahydropiperidine-2-carboxylate: C6H8NO2 + H2O: H2O + H+: H  (CCO-CYTOSOL)

pyruvate fermentation to hexanol (engineered)
1. Acetyl-CoA:acetyl-CoA C-acetyltransferase
   acetyl-CoA: C23H34N7O17P3S + butanoyl-CoA: C25H38N7O17P3S ⇌ 3-oxohexanoyl-CoA: C27H40N7O18P3S + coenzyme A: C21H32N7O16P3S  (CCO-CYTOSOL)
2. (S)-Hydroxyhexanoyl-CoA:NAD+ oxidoreductase
   (S)-3-hydroxyhexanoyl-CoA: C27H42N7O18P3S + NAD+: C21H26N7O14P2 ⇌ 3-oxohexanoyl-CoA: C27H40N7O18P3S + NADH: C21H27N7O14P2 + H+: H  (CCO-CYTOSOL)

NAD phosphorylation and dephosphorylation
1. ATP:NAD+ 2'-phosphotransferase
   NAD+: C21H26N7O14P2 + ATP: C10H12N5O13P3 → H+: H + NADP+: C21H25N7O17P3 + ADP: C10H12N5O10P2  (CCO-CYTOSOL)
2. NADP phosphatase
   NADP+: C21H25N7O17P3 + H2O: H2O → NAD+: C21H26N7O14P2 + phosphate: HO4P  (CCO-CYTOSOL)

retinol biosynthesis
1. all-trans retinyl-ester hydrolase
   an all-trans-retinyl ester: + H2O: H2O → all-trans-retinol: C20H30O + a long-chain fatty acid:  (CCO-CYTOSOL)

thiosulfate disproportionation II (cytochrome)
1. thiosulfate reductase (disproportionating)
   thiosulfate: HO3S2 + a reduced electron acceptor: ⇌ sulfite: O3S + hydrogen sulfide: H2S + an oxidized electron acceptor: + H+: H  (CCO-CYTOSOL)

L-lysine degradation V
1. RXN-8162
   (S)-2,3,4,5-tetrahydropiperidine-2-carboxylate: C6H8NO2 + NAD+: C21H26N7O14P2 + 2 H2O: H2O → L-2-aminoadipate: C6H10NO4 + NADH: C21H27N7O14P2 + H+: H  (CCO-CYTOSOL)

D-sorbitol degradation I
1. D-Glucitol:NAD+ 2-oxidoreductase
   D-sorbitol: C6H14O6 + NAD+: C21H26N7O14P2 → D-fructose: + NADH: C21H27N7O14P2 + H+: H  (CCO-CYTOSOL)

thiazole component of thiamine diphosphate biosynthesis I
1. RXN-9787
   a [ThiI sulfur-carrier protein]-L-cysteine: + L-cysteine: C3H7NO2S → a [ThiI sulfur-carrier protein]-S-sulfanylcysteine: + L-alanine: C3H7NO2  (CCO-CYTOSOL)

superpathway of NAD biosynthesis in eukaryotes
1. ATP:N-ribosylnicotinamide 5'-phosphotransferase
   1-(beta-D ribofuranosyl)nicotinamide: C11H15N2O5 + ATP: C10H12N5O13P3 → H+: H + beta-nicotinamide D-ribonucleotide: C11H14N2O8P + ADP: C10H12N5O10P2  (CCO-CYTOSOL)
2. Nicotinate D-ribonucleotide:pyrophosphate phosphoribosyltransferase
   beta-nicotinate D-ribonucleotide: C11H12NO9P + diphosphate: HO7P2 ⇌ H+: H + nicotinate: C6H4NO2 + 5-phospho-alpha-D-ribose 1-diphosphate: C5H8O14P3  (CCO-CYTOSOL)

uracil degradation I (reductive)
1. 5,6-Dihydrouracil amidohydrolase
   H2O: H2O + 5,6-dihydrouracil: C4H6N2O2 → H+: H + 3-ureidopropionate: C4H7N2O3  (CCO-CYTOSOL)
2. N-Carbamoyl-beta-alanine amidohydrolase
   3-ureidopropionate: C4H7N2O3 + H2O: H2O + H+: H → beta-alanine: C3H7NO2 + ammonia: H3N + CO2: CO2  (CCO-CYTOSOL)

Arginine and proline metabolism
1. L-1-Pyrroline-3-hydroxy-5-carboxylate:NAD+ oxidoreductase
   pyrroline-hydroxy-carboxylate: C5H6NO3 + NAD+: C21H26N7O14P2 + 2 H2O: H2O ⇌ H+: H + erythro-4-hydroxy-L-glutamate: C5H8NO5 + NADH: C21H27N7O14P2  (CCO-CYTOSOL)
2. Carbamoyl-phosphate:L-ornithine carbamoyltransferase
   L-ornithine: C5H13N2O2 + carbamoyl-phosphate: CH2NO5P ⇌ H+: H + L-citrulline: C6H13N3O3 + phosphate: HO4P  (CCO-CYTOSOL)

glutathione biosynthesis
1. L-Glutamate:L-cysteine gamma-ligase (ADP-forming)
   L-cysteine: C3H7NO2S + L-glutamate: C5H8NO4 + ATP: C10H12N5O13P3 → H+: H + L-gamma-glutamylcysteine: C8H13N2O5S + phosphate: HO4P + ADP: C10H12N5O10P2  (CCO-CYTOSOL)
2. gamma-L-Glutamyl-L-cysteine:glycine ligase (ADP-forming)
   glycine: C2H5NO2 + L-gamma-glutamylcysteine: C8H13N2O5S + ATP: C10H12N5O13P3 → H+: H + glutathione: C10H16N3O6S + phosphate: HO4P + ADP: C10H12N5O10P2  (CCO-CYTOSOL)

nicotine biosynthesis
1. L-aspartate oxidase
   L-aspartate: C4H6NO4 + oxygen: O2 → H+: H + alpha-iminosuccinate: C4H3NO4 + hydrogen peroxide: H2O2  (CCO-CYTOSOL)
2. quinolinate synthase
   alpha-iminosuccinate: C4H3NO4 + dihydroxyacetone phosphate: C3H5O6P → quinolinate: C7H3NO4 + 2 H2O: H2O + phosphate: HO4P  (CCO-CYTOSOL)

Alanine, aspartate and glutamate metabolism
1. L-1-Pyrroline-5-carboxylate:NAD+ oxidoreductase
   (S)-1-pyrroline-5-carboxylate: C5H6NO2 + NAD(P)+: + 2 H2O: H2O ⇌ L-glutamate: C5H8NO4 + NAD(P)H: + H+: H  (CCO-CYTOSOL)
2. L-1-Pyrroline-5-carboxylate:NAD+ oxidoreductase
   (S)-1-pyrroline-5-carboxylate: C5H6NO2 + NAD+: C21H26N7O14P2 + 2 H2O: H2O → H+: H + L-glutamate: C5H8NO4 + NADH: C21H27N7O14P2  (CCO-CYTOSOL)

superpathway of 4-aminobutanoate degradation
1. 4-Aminobutanoate:2-oxoglutarate aminotransferase
   4-aminobutanoate: C4H9NO2 + 2-oxoglutarate: C5H4O5 → succinate semialdehyde: C4H5O3 + L-glutamate: C5H8NO4  (CCO-CYTOSOL)
2. Succinate-semialdehyde:NAD+ oxidoreductase
   succinate semialdehyde: C4H5O3 + H2O: H2O + NAD+: C21H26N7O14P2 → succinate: C4H4O4 + NADH: C21H27N7O14P2 + 2 H+: H  (CCO-CYTOSOL)

superpathway of coenzyme A biosynthesis I (bacteria)
1. L-Aspartate 1-carboxy-lyase
   H+: H + L-aspartate: C4H6NO4 ⇌ beta-alanine: C3H7NO2 + CO2: CO2  (CCO-CYTOSOL)

L-ascorbate degradation III
1. RXN-12869
   dehydroascorbate (bicyclic form): C6H8O7 → cyclic-2,3-O-oxalyl-L-threonate: C6H5O7 + 3 H+: H  (CCO-CYTOSOL)
2. RXN-12872
   cyclic-2,3-O-oxalyl-L-threonate: C6H5O7 → cyclic- 3,4-O-oxalyl-L-threonate: C6H5O7  (CCO-CYTOSOL)

superpathway of hexitol degradation (bacteria)
1. D-Mannitol-1-phosphate:NAD+ 5-oxidoreductase
   mannitol-1-phosphate: C6H13O9P + NAD+: C21H26N7O14P2 ⇌ H+: H + D-fructose 6-phosphate: C6H11O9P + NADH: C21H27N7O14P2  (CCO-CYTOSOL)
2. D-glucitol-6-phosphate dehydrogenase
   D-sorbitol-6-phosphate: C6H13O9P + NAD+: C21H26N7O14P2 → H+: H + D-fructose 6-phosphate: C6H11O9P + NADH: C21H27N7O14P2  (CCO-CYTOSOL)

L-cysteine biosynthesis I
1. serine O-acetyltransferase
   L-serine: C3H7NO3 + acetyl-CoA: C23H34N7O17P3S → O-acetyl-L-serine: C5H9NO4 + coenzyme A: C21H32N7O16P3S  (CCO-CYTOSOL)
2. O3-Acetyl-L-serine acetate-lyase (adding hydrogen sulfide)
   O-acetyl-L-serine: C5H9NO4 + hydrogen sulfide: H2S → H+: H + L-cysteine: C3H7NO2S + acetate: C2H3O2  (CCO-CYTOSOL)

Ascorbate and aldarate metabolism
1. L-Arabinose:NAD+ 1-oxidoreductase
   L-arabinose: + NAD+: C21H26N7O14P2 ⇌ L-arabinono-1,4-lactone: C5H8O5 + NADH: C21H27N7O14P2 + H+: H  (CCO-CYTOSOL)

autoinducer AI-2 biosynthesis I
1. RXN-10015
   4,5-dihydroxy-2,3-pentanedione: C5H8O4 → (2R,4S)-2-methyl-2,4-dihydroxydihydrofuran-3-one: C5H8O4  (CCO-CYTOSOL)
2. RXN-10017
   (2R,4S)-2-methyl-2,4-dihydroxydihydrofuran-3-one: C5H8O4 + H2O: H2O → (2R,4S)-2-methyl-2,3,3,4-tetrahydroxytetrahydrofuran: C5H10O5  (CCO-CYTOSOL)

superpathway of menaquinol-6 biosynthesis I
1. RXN-9217
   H+: H + all-trans-hexaprenyl diphosphate: C30H49O7P2 + 1,4-dihydroxy-2-naphthoate: C11H7O4 → demethylmenaquinol-6: C40H56O2 + diphosphate: HO7P2 + CO2: CO2  (CCO-CYTOSOL)